One subsystem of Path2Models BMID000000142608, a genome-scale metabolic model of Listeria monocytogenes 07PF0776: 29 reactions and 39 genes.
The model assigns no subsystems; reactions are grouped by the KEGG pathway of their KEGG reaction, so a group may be only a fragment of its pathway. Arrows are two-way because the pipeline did not curate directions.

1. UTP:alpha-D-glucose-1-phosphate uridylyltransferase, EC 2.7.7.9
   H(+) + diphosphate(3-) + UDP-D-glucose(2-) <=> H(+) + UTP (3-) + alpha-D-glucose 1-phosphate(2-)  (intracellular)
   Genes: MUO_05665

2. alpha-D-Glucose 1-phosphate 1,6-phosphomutase, EC 5.4.2.10, 5.4.2.2, 5.4.2.5, 5.4.2.6, 5.4.2.8
   alpha-D-glucose 6-phosphate(2-) <=> alpha-D-glucose 1-phosphate(2-)  (intracellular)
   Genes: MUO_12355

3. UTP:N-acetyl-alpha-D-glucosamine-1-phosphate uridylyltransferase, EC 2.7.7.23
   H(+) + diphosphate(3-) + UDP-N-acetyl-alpha-D-glucosamine(2-) <=> H(+) + UTP (3-) + N-acetyl-alpha-D-glucosamine 1-phosphate(2-)  (intracellular)
   Genes: MUO_01135

4. Acetyl-CoA:D-glucosamine-1-phosphate N-acetyltransferase, EC 2.3.1.157
   H(+) + CoA + N-acetyl-alpha-D-glucosamine 1-phosphate(2-) <=> acetyl-CoA(4-) + alpha-D-glucosamine 1-phosphate(1-)  (intracellular)
   Genes: MUO_01135

5. acetyl-CoA:D-glucosamine-6-phosphate N-acetyltransferase, EC 2.3.1.4
   H(+) + CoA + N-acetyl-D-glucosamine 6-phosphate <=> acetyl-CoA(4-) + 2-ammonio-2-deoxy-D-glucopyranose 6-phosphate(1-)  (intracellular)
   Genes: MUO_05050 or MUO_10815

6. L-glutamine:D-fructose-6-phosphate isomerase (deaminating), EC 2.6.1.16
   L-glutamine zwitterion + beta-D-fructofuranose 6-phosphate(2-) <=> 2-ammonio-2-deoxy-D-glucopyranose 6-phosphate(1-) + L-glutamate  (intracellular)
   Genes: MUO_03975 or MUO_05055 or MUO_11770 or MUO_13755

7. D-glucosamine-6-phosphate aminohydrolase (ketol isomerizing), EC 3.5.99.6
   H2O + 2-ammonio-2-deoxy-D-glucopyranose 6-phosphate(1-) <=> NH4(+) + beta-D-fructofuranose 6-phosphate(2-)  (intracellular)
   Genes: MUO_05055 or MUO_11770 or MUO_13755 or MUO_03975

8. alpha-D-Glucose 6-phosphate ketol-isomerase, EC 5.3.1.9
   beta-D-fructofuranose 6-phosphate(2-) <=> alpha-D-glucose 6-phosphate(2-)  (intracellular)
   Genes: MUO_11820

9. Protein-N(pai)-phosphohistidine:sugar N(pai)-phosphotransferase, EC 2.7.1.69
   2 H(+) + alpha-D-glucose 6-phosphate(2-) + Protein histidine <=> D-glucopyranose + Protein N(pi)-phospho-L-histidine  (intracellular)
   Genes: MUO_05360

10. Protein-N(pai)-phosphohistidine:sugar N(pai)-phosphotransferase, EC 2.7.1.69
   2 H(+) + D-mannopyranose 6-phosphate(2-) + Protein histidine <=> D-mannopyranose + Protein N(pi)-phospho-L-histidine  (intracellular)
   Genes: MUO_00125 or MUO_00130 or MUO_00135 or MUO_00140 or MUO_00655 or MUO_00660 or MUO_00665 or MUO_04160 or MUO_04165 or MUO_04170 or MUO_04175 or MUO_10205 or MUO_10220 or MUO_10225 or MUO_10230

11. Protein-N(pai)-phosphohistidine:sugar N(pai)-phosphotransferase, EC 2.7.1.69
   2 H(+) + N-acetyl-beta-muramate 6-phosphate + Protein histidine <=> N-acetylmuramate + Protein N(pi)-phospho-L-histidine  (intracellular)
   Genes: MUO_05360

12. ATP:D-mannose 6-phosphotransferase, EC 2.7.1.1, 2.7.1.7
   H(+) + D-mannopyranose 6-phosphate(2-) + ADP <=> D-mannopyranose + ATP  (intracellular)
   Genes: MUO_00125 or MUO_00130 or MUO_00135 or MUO_00140 or MUO_00655 or MUO_00660 or MUO_00665 or MUO_04160 or MUO_04165 or MUO_04170 or MUO_04175 or MUO_10205 or MUO_10220 or MUO_10225 or MUO_10230

13. ATP:alpha-D-glucose 6-phosphotransferase, EC 2.7.1.1, 2.7.1.2
   H(+) + alpha-D-glucose 6-phosphate(2-) + ADP <=> ATP + alpha-D-glucose  (intracellular)
   Genes: MUO_06915

14. Polyphosphate:D-glucose 6-phosphotransferase, EC 2.7.1.63
   an oligophosphate + alpha-D-glucose <=> an oligophosphate + alpha-D-glucose 6-phosphate(2-)  (intracellular)
   Genes: MUO_06915

15. ATP:D-fructose 6-phosphotransferase, EC 2.7.1.1, 2.7.1.4
   H(+) + ADP + beta-D-fructofuranose 6-phosphate(2-) <=> beta-D-fructofuranose + ATP  (intracellular)
   Genes: MUO_04320

16. D-mannose-6-phosphate aldose-ketose-isomerase, EC 5.3.1.8
   beta-D-fructofuranose 6-phosphate(2-) <=> D-mannopyranose 6-phosphate(2-)  (intracellular)
   Genes: MUO_10825

17. D-mannose 6-phosphate 1,6-phosphomutase, EC 5.4.2.8
   alpha-D-mannose 1-phosphate(2-) <=> D-mannopyranose 6-phosphate(2-)  (intracellular)
   Genes: MUO_04585

18. N-Acetyl-D-glucosamine-6-phosphate amidohydrolase, EC 3.5.1.25
   H2O + N-acetyl-D-glucosamine 6-phosphate <=> acetate + 2-ammonio-2-deoxy-D-glucopyranose 6-phosphate(1-)  (intracellular)
   Genes: MUO_05050 or MUO_10815

19. D-Glucosamine 1-phosphate 1,6-phosphomutase, EC 5.4.2.10, 5.4.2.2
   alpha-D-glucosamine 1-phosphate(1-) <=> 2-ammonio-2-deoxy-D-glucopyranose 6-phosphate(1-)  (intracellular)
   Genes: MUO_10865

20. UDP-glucose 4-epimerase, EC 5.1.3.2
   UDP-D-glucose(2-) <=> UDP-alpha-D-galactose  (intracellular)
   Genes: MUO_12365

21. UDP-N-acetyl-D-glucosamine 2-epimerase, EC 3.2.1.-, 3.2.1.183, 5.1.3.14
   H2O + UDP-N-acetyl-alpha-D-glucosamine(2-) <=> H(+) + UDP + N-acetyl-alpha-D-mannosamine  (intracellular)
   Genes: MUO_12670

22. UDP-N-acetyl-D-glucosamine 2-epimerase, EC 5.1.3.14
   UDP-N-acetyl-alpha-D-glucosamine(2-) <=> UDP-N-acetyl-alpha-D-mannosamine  (intracellular)
   Genes: MUO_12670

23. Phosphoenolpyruvate:UDP-N-acetyl-D-glucosamine 1-carboxyvinyl-transferase, EC 2.5.1.7
   UDP-N-acetyl-alpha-D-glucosamine(2-) + phosphoenolpyruvate <=> UDP-N-acetyl-3-O-(1-carboxylatovinyl)-alpha-D-glucosamine + phosphate  (intracellular)
   Genes: MUO_12615 or MUO_12740

24. UDP-N-acetylmuramate:NADP+ oxidoreductase, EC 1.1.1.158
   H(+) + NADH(2-) + UDP-N-acetyl-3-O-(1-carboxylatovinyl)-alpha-D-glucosamine <=> UDP-N-acetyl-alpha-D-muramate + NAD(+)  (intracellular)
   Genes: MUO_07325

25. UDP-N-acetylmuramate:NADP+ oxidoreductase, EC 1.1.1.158
   H(+) + UDP-N-acetyl-3-O-(1-carboxylatovinyl)-alpha-D-glucosamine + NADPH <=> NADP(+) + UDP-N-acetyl-alpha-D-muramate  (intracellular)
   Genes: MUO_07325

26. N-Acetyl-D-glucosamine 6-phosphate 2-epimerase, EC 5.1.3.9
   N-acetyl-D-glucosamine 6-phosphate <=> N-acetyl-D-mannosamine-6-phosphate  (intracellular)
   Genes: MUO_14065

27. N-acetylmuramate 6-phosphate hydro-lyase (N-acetyl-D-glucosamine 6-phosphate forming), EC 4.2.1.126
   (R)-lactate + N-acetyl-D-glucosamine 6-phosphate <=> N-acetyl-beta-muramate 6-phosphate + H2O  (intracellular)
   Genes: MUO_08530

28. [1,4-(N-Acetyl-beta-D-glucosaminyl)]n glycanohydrolase, EC 3.2.1.14
   H2O + chitin <=> N-acetyl-D-glucosaminide + chitin  (intracellular)
   Genes: MUO_00705

29. D-Mannitol:NAD+ 2-oxidoreductase, EC 3.2.1.14
   H2O + chitin <=> N-acetyl-D-glucosamine + chitin  (intracellular)
   Genes: MUO_00705

Subsystem: Amino sugar and nucleotide sugar metabolism